Reactions with no subsystem in Escherichia coli P0298942 7
Subsystem of AGORA2 Escherichia coli P0298942 7, a genome-scale metabolic model of Escherichia coli P0298942 7, version 2.01. It holds 38 reactions and 12 genes.

1. ATP synthase (four protons for one ATP), periplasmatic (ATPS4pp)
   ADP [cytosol] + 4 H+ [periplasm] + phosphate [cytosol] -> ATP [cytosol] + H2O [cytosol] + 3 H+ [cytosol]

2. cytochrome oxidase bd (ubiquinol-8: 2 protons), periplasmatic (CYTBDpp)
   2 H+ [cytosol] + 0.5 O2 [cytosol] + Ubiquinol-8 [cytosol] -> H2O [cytosol] + 2 H+ [periplasm] + Ubiquinone-8 [cytosol]

3. formate dehydrogenase (quinone-8: 2 protons), periplasmatic (FDH2pp)
   Formate [cytosol] + 3 H+ [cytosol] + Ubiquinone-8 [cytosol] -> CO2 [cytosol] + 2 H+ [periplasm] + Ubiquinol-8 [cytosol]

4. FMNH2-dependent monooxygenase (FDMO), EC 1.14.14.5
   Reduced FMN + Isethionic acid + O2 -> FMN + glycolaldehyde + H2O + H+ + Sulfite  (cytosol)
   Genes: ECP02989427_RS05200

5. FMNH2-dependent monooxygenase (methanesulfonate) (FDMO2), EC 1.14.14.34, 1.14.14.5, 1.14.14.
   Reduced FMN + methanesulfonate + O2 -> formaldehyde + FMN + H2O + H+ + Sulfite  (cytosol)
   Genes: ECP02989427_RS05200

6. FMNH2-dependent monooxygenase (ethanesulfonate) (FDMO3)
   ethanesulfonate + Reduced FMN + O2 -> Acetaldehyde + FMN + H2O + H+ + Sulfite  (cytosol)
   Genes: ECP02989427_RS05200

7. FMNH2-dependent monooxygenase (butanesulfonate) (FDMO4), EC 1.14.14.5
   butanesulfonate + Reduced FMN + O2 -> Butanal + FMN + H2O + H+ + Sulfite  (cytosol)
   Genes: ECP02989427_RS05200

8. FMN-dependent monooxygenase (hexanesulfonate) (FDMO5)
   Reduced FMN + hexanesulfonate + O2 -> FMN + H2O + H+ + hexanal + Sulfite  (cytosol)
   Genes: ECP02989427_RS05200

9. FMNH2-dependent monooxygenase (sulfoacetate) (FDMO6)
   Reduced FMN + O2 + sulfoacetate -> FMN + glyoxylate + H2O + H+ + Sulfite  (cytosol)
   Genes: ECP02989427_RS05200

10. frdo (FRDO), EC 1.18.1.2
   Reduced ferredoxin + NADP+ -> Oxidized ferredoxin + H+ + NADPH  (cytosol)
   Genes: ECP02989427_RS21030

11. hydrogen:ferredoxin oxidoreductase (HYD4), EC 1.12.7.2
   Reduced ferredoxin -> Oxidized ferredoxin + Hydrogen  (cytosol)

12. hydrogenase (ubiquinone-8: 2 protons), periplasmatic (HYD1pp)
   Hydrogen [cytosol] + 2 H+ [cytosol] + Ubiquinone-8 [cytosol] -> 2 H+ [periplasm] + Ubiquinol-8 [cytosol]

13. Hydrogenase (menaquinone8: 2 protons), periplasmatic (HYD2pp)
   Hydrogen [cytosol] + 2 H+ [cytosol] + Menaquinone 8 [cytosol] -> 2 H+ [periplasm] + Menaquinol 8 [cytosol]

14. Cytochrome oxidase, proton pump (Menaquinol), periplasmatic (CYOmqpp)
   4 H+ [cytosol] + Menaquinol 8 [cytosol] + 0.5 O2 [cytosol] -> H2O [cytosol] + 4 H+ [periplasm] + Menaquinone 8 [cytosol]

15. NADH dehydrogenase (menaquinone-8 & 0 protons) (NADH10), EC 1.6.5.3
   H+ + Menaquinone 8 + NADH -> Menaquinol 8 + NAD+  (cytosol)
   Genes: ECP02989427_RS06080

16. cytochrome oxidase bd (menaquinol-8: 2 protons), periplasmatic (CYTBD2pp)
   2 H+ [cytosol] + Menaquinol 8 [cytosol] + 0.5 O2 [cytosol] -> H2O [cytosol] + 2 H+ [periplasm] + Menaquinone 8 [cytosol]

17. bio1
   0.0079397 10-Formyltetrahydrofolate + 0.0079397 2-Demethylmenaquinone 8 + 0.0079397 5-Methyltetrahydrofolate + 0.0079397 acyl carrier protein + 0.0018061 Peptidoglycan polymer (n subunits) + 0.0079397 Adenosylcobalamin + 0.26756 L-alanine + 0.0079397 S-Adenosyl-L-methionine + 0.1934 L-arginine + 0.14833 L-asparagine + 0.14833 L-aspartate + 41.2914 ATP + 0.0079397 calcium(2+) + 0.0079397 Chloride + 0.0085871 cardiolipin (tetraoctadecanoyl, n-C18:0) + 0.0085871 cardiolipin (14-methyl-hexadecanoyl, anteiso-C17) + 0.0085871 cardiolipin (15-methyl-hexadecanoyl, iso-C17) + 0.0079397 CoA + 0.0079397 Co2+ + 0.025039 core oligosaccharide lipid A + 0.026124 CTP + 0.0079397 Cu2+ + 0.056954 L-cysteine + 0.013302 dATP + 0.013571 dCTP + 0.013571 dGTP + DNA replication + 0.02504 dTDP-L-rhamnose + 0.013302 dTTP + 0.0079397 FAD + 0.0079397 Fe2+ + 0.0079397 Fe3+ + 0.261 L-glutamine + 0.261 L-glutamate + 0.40933 Glycine + 0.0079397 Reduced glutathione + 0.042403 GTP + 41.257 H+ + 0.081948 L-histidine + 0.27043 L-isoleucine + 0.0079397 potassium + 0.02504 KDO(2)-lipid IV(A) with laurate + 0.34746 L-leucine + 0.3237 L-lysine + 0.1135 L-methionine + 0.0079397 magnesium + 0.0079397 Mn2+ + 0.0079397 Menaquinone 8 + 0.0079397 NAD+ + 0.0079397 NADP+ + 0.0085871 phosphatidylethanolamine (dioctadecanoyl, n-C18:0) + 0.0085871 Phosphatidylethanolamine (14-methyl-hexadecanoyl, anteiso-C17) + 0.0085871 Phosphatidylethanolamine (15-methyl-hexadecanoyl, iso-C17) + 0.0085871 Phosphatidylglycerol (dioctadecanoyl, n-C18:0) + 0.0085871 Phosphatidylglycerol (14-methyl-hexadecanoyl, anteiso-C17) + 0.0085871 Phosphatidylglycerol (15-methyl-hexadecanoyl, iso-C17) + 0.17619 L-phenylalanine + 0.0079397 Protoheme + 0.16103 L-proline + Protein biosynthesis + 0.0079397 Putrescine + 0.0079397 Pyridoxal 5-phosphate + 0.0079397 Ubiquinone-8 + 0.0079397 Riboflavin + RNA transcription + 0.21675 L-serine + 0.0079397 Siroheme + 0.0079397 sulfate + 0.0079397 Spermidine + 0.0079397 5,6,7,8-Tetrahydrofolate + 0.0079397 Thiamine diphosphate + 0.18684 L-threonine + 0.054496 L-tryptophan + 0.11104 L-tyrosine + 0.0018061 Undecaprenyl diphosphate + 0.028225 UTP + 0.30772 L-valine + 0.0079397 Zinc -> 0.0072242 Peptidoglycan polymer (n-1 subunits) + 41.257 ADP + 0.0079397 apoprotein + Produced biomass + 0.0079397 Cobinamide + 0.0079397 5,6-Dimethylbenzimidazole + 45.354 H2O + 41.2491 phosphate + 0.18489 Diphosphate  (cytosol)

18. Dimethyl sulfoxide reductase (Menaquinol 8) (DMSOR1), EC 1.8.5.3
   Dimethyl sulfoxide + Menaquinol 8 -> Dimethyl sulfide + H2O + Menaquinone 8  (cytosol)
   Genes: ECP02989427_RS04995 and ECP02989427_RS04985 and ECP02989427_RS04990

19. Dimethyl sulfoxide reductase (Menaquinol), periplasmatic (DMSORmqpp)
   Dimethyl sulfoxide [periplasm] + Menaquinol 8 [cytosol] -> Dimethyl sulfide [periplasm] + H2O [periplasm] + Menaquinone 8 [cytosol]

20. Ammonia-forming cytochrome c nitrite reductase, periplasmic (Menaquinol), periplasmatic (NO2rPmqpp)
   2 H+ [periplasm] + 3 Menaquinol 8 [cytosol] + Nitrite [periplasm] -> 2 H2O [periplasm] + 3 Menaquinone 8 [cytosol] + Ammonium [periplasm]

21. Nitrate reductase (Menaquinol-8), periplasmatic (NO3R2pp)
   2 H+ [cytosol] + Menaquinol 8 [cytosol] + Nitrate [cytosol] -> H2O [cytosol] + 2 H+ [periplasm] + Menaquinone 8 [cytosol] + Nitrite [cytosol]

22. nitrite Reductase (NADH) (NTRIR2x), EC 1.7.1.15
   5 H+ + 3 NADH + Nitrite -> 2 H2O + 3 NAD+ + Ammonium  (cytosol)
   Genes: 1116144.3.3563_50.peg

23. Nitrite reductase (NADP) (NTRIR2y), EC 1.7.1.4
   5 H+ + 3 NADPH + Nitrite -> 2 H2O + 3 NADP+ + Ammonium  (cytosol)
   Genes: 1116144.3.3563_50.peg

24. Cytochrome c nitrite reductase (NTRIR5), EC 1.7.2.2
   6 Ferricytochrome c + 2 H2O + Ammonium <-> 6 Ferrocytochrome C + 8 H+ + Nitrite  (cytosol)
   Genes: ECP02989427_RS21805

25. Respiratory nitrate reductase, periplasmic (Menaquinol), periplasmatic (NO3rPmqpp)
   Menaquinol 8 [cytosol] + Nitrate [periplasm] -> H2O [periplasm] + Menaquinone 8 [cytosol] + Nitrite [periplasm]

26. Ammonia-forming cytochrome c nitrite reductase, periplasmic (Ubiquinol), periplasmatic (NO2rPuqpp)
   2 H+ [periplasm] + Nitrite [periplasm] + 3 Ubiquinol-8 [cytosol] -> 2 H2O [periplasm] + Ammonium [periplasm] + 3 Ubiquinone-8 [cytosol]

27. Trimethylamine N-oxide reductase (menaquinol 8) (TMAOR1), EC 1.6.6.9
   H+ + Menaquinol 8 + Trimethylamine N-oxide -> H2O + Menaquinone 8 + trimethylamine  (cytosol)
   Genes: ECP02989427_RS04995 and ECP02989427_RS04985 and ECP02989427_RS04990

28. Trimethylamine N-oxide reductase menaquinol 8 (extracellular) irreversible, periplasmatic (TMAOR1epp)
   H+ [periplasm] + Menaquinol 8 [cytosol] + Trimethylamine N-oxide [periplasm] -> H2O [periplasm] + Menaquinone 8 [cytosol] + trimethylamine [periplasm]

29. Trimethylamine N-oxide reductase demethylmenaquinol 8 (extracellular), periplasmatic (TMAOR2epp)
   2-Demethylmenaquinol 8 [cytosol] + H+ [periplasm] + Trimethylamine N-oxide [periplasm] <-> 2-Demethylmenaquinone 8 [cytosol] + H2O [periplasm] + trimethylamine [periplasm]

30. Hydrogenase (Demethylmenaquinone-8: 2 protons) (HYD3), EC 1.12.99.6
   2-Demethylmenaquinone 8 + Hydrogen -> 2-Demethylmenaquinol 8  (cytosol)
   Genes: (ECP02989427_RS05395 or ECP02989427_RS16415) and (ECP02989427_RS16400 or ECP02989427_RS05400)

31. Dimethyl sulfoxide reductase (Demethylmenaquinol 8) (DMSOR2), EC 1.8.5.3
   2-Demethylmenaquinol 8 + Dimethyl sulfoxide -> 2-Demethylmenaquinone 8 + Dimethyl sulfide + H2O  (cytosol)
   Genes: ECP02989427_RS04995 and ECP02989427_RS04985 and ECP02989427_RS04990

32. NADH dehydrogenase (demethylmenaquinone-8 & 0 protons) (NADH9), EC 1.6.5.3
   2-Demethylmenaquinone 8 + H+ + NADH -> 2-Demethylmenaquinol 8 + NAD+  (cytosol)
   Genes: ECP02989427_RS06080

33. Dimethyl sulfoxide reductase (2-demethylmenaquinone), periplasmatic (DMSORdmqpp)
   2-Demethylmenaquinol 8 [cytosol] + Dimethyl sulfoxide [periplasm] -> 2-Demethylmenaquinone 8 [cytosol] + Dimethyl sulfide [periplasm] + H2O [periplasm]

34. Trimethylamine N-oxide reductase (demethylmenaquinol 8) (TMAOR2), EC 1.6.6.9
   2-Demethylmenaquinol 8 + H+ + Trimethylamine N-oxide -> 2-Demethylmenaquinone 8 + H2O + trimethylamine  (cytosol)
   Genes: ECP02989427_RS04990 and ECP02989427_RS04995 and ECP02989427_RS04985

35. NADH dehydrogenase (ubiquinone-8 ) (NADH5), EC 1.6.5.3
   H+ + NADH + Ubiquinone-8 -> NAD+ + Ubiquinol-8  (cytosol)
   Genes: ECP02989427_RS06080

36. NADH dehydrogenase (ubiquinone-8 & 3.5 protons), periplasmatic (NADH6pp)
   4.5 H+ [cytosol] + NADH [cytosol] + Ubiquinone-8 [cytosol] -> 3.5 H+ [periplasm] + NAD+ [cytosol] + Ubiquinol-8 [cytosol]

37. Nitrate reductase (Ubiquinol-8), periplasmatic (NO3R1pp)
   2 H+ [cytosol] + Nitrate [cytosol] + Ubiquinol-8 [cytosol] -> H2O [cytosol] + 2 H+ [periplasm] + Nitrite [cytosol] + Ubiquinone-8 [cytosol]

38. Respiratory nitrate reductase, periplasmic (Ubiquinol), periplasmatic (NO3rPuqpp)
   Nitrate [periplasm] + Ubiquinol-8 [cytosol] -> H2O [periplasm] + Nitrite [periplasm] + Ubiquinone-8 [cytosol]

Genes: ECP02989427_RS04995, ECP02989427_RS04985, ECP02989427_RS04990, ECP02989427_RS05200, ECP02989427_RS21030, ECP02989427_RS05395, ECP02989427_RS16415, ECP02989427_RS16400, ECP02989427_RS05400, ECP02989427_RS06080, 1116144.3.3563_50.peg, ECP02989427_RS21805